One subsystem of Model Exported from COBRA Toolbox (emilpaulitz/PCM), a genome-scale metabolic model of Arabidopsis thaliana: 5 reactions and 11 genes.

1. (S)-malate:NAD+ oxidoreductase, EC 1.1.1.37
   NAD+ + Malate <=> NADH + Oxaloacetate + H+, proton  (chloroplast)
   Genes: LOC115723265

2. acetyl-CoA:oxaloacetate C-acetyltransferase (thioester-hydrolysing), EC 2.3.3.1, 2.3.3.3, 2.3.3.5, 2.3.3.16
   H2O, water + [FA0705] CoA 2:0 [Acetyl coenzyme A] + Oxaloacetate => CoA + H+, proton + Citrate  (chloroplast)
   Genes: lcl_NC_044377.1_prot_XP_030510143.1_1032

3. citrate hydro-lyase (cis-aconitate-forming), EC 4.2.1.3
   Citrate <=> H2O, water + cis-Aconitate  (chloroplast)
   Genes: LOC115699691 or lcl_NC_044373.1_prot_XP_030496961.1_2508 or lcl_NC_044379.1_prot_XP_030483075.1_2034

4. (S)-malate hydro-lyase (fumarate-forming), EC 4.2.1.2
   Malate <=> H2O, water + Fumarate  (chloroplast)
   Genes: A0A178U603
   Note: Imported from aragem model, gpr from Uniprot

5. 2-oxoglutarate:NAD+ 2-oxidoreductase (CoA-succinylating);, EC 1.2.1.105
   NAD+ + CoA + alpha-Ketoglutarate, 2-Oxoglutarate => NADH + CO2, carbon dioxide + Succinyl-CoA  (chloroplast)
   Genes: GRMZM2G152958_T02.CDS or GRMZM2G152958_T01.CDS or GRMZM2G145595_T02.CDS or GRMZM2G145595_T01.CDS or GRMZM2G073774_T01.CDS
   Note: Evidence and GPR from Uniprot or BRENDA

Genes: LOC115723265, lcl_NC_044377.1_prot_XP_030510143.1_1032, LOC115699691, lcl_NC_044373.1_prot_XP_030496961.1_2508, lcl_NC_044379.1_prot_XP_030483075.1_2034, A0A178U603, GRMZM2G152958_T02.CDS, GRMZM2G152958_T01.CDS, GRMZM2G145595_T02.CDS, GRMZM2G145595_T01.CDS, GRMZM2G073774_T01.CDS

Subsystem: MetaCyc:TCA cycle II (plants and fungi)